One subsystem of KBase model GCF_000757785.1, a genome-scale metabolic model of Pluralibacter gergoviae: 22 reactions and 23 genes.
The model file names no subsystems; reactions are grouped by the subsystem or pathway that their identifiers have in BiGG, VMH, KEGG or MetaCyc, so a group may be only a fragment of its pathway.

- Acetyl-CoA + L-Serine -> CoA + O-Acetyl-L-serine in the cytosol. acetyl-CoA:L-serine O-acetyltransferase (EC 2.3.1.30), encoded by LG71_RS02230 and LG71_RS09935.
- H2S + O-Acetyl-L-serine -> Acetate + L-Cysteine in the cytosol. O3-acetyl-L-serine:hydrogen-sulfide 2-amino-2-carboxyethyltransferase (EC 2.5.1.47, 2.5.1.65), encoded by LG71_RS11120 or (LG71_RS22575 and LG71_RS11095).
- L-Cysteine + O-Acetyl-L-homoserine <-> Acetate + H+ + Cystathionine in the cytosol. O-Acetyl-L-homoserine succinate-lyase (adding cysteine) (EC 2.5.1.48), encoded by LG71_RS04625.
- H2O + L-Cysteine -> NH3 + Pyruvate + H+ + H2S in the cytosol. L-Cysteine hydrogen-sulfide-lyase (deaminating; pyruvate-forming) (EC 4.1.99.1, 4.4.1.1, 4.4.1.28), encoded by LG71_RS07570.
- Homocysteine + 5-Methyltetrahydropteroyltri-L-glutamate <-> L-Methionine + Tetrahydropteroyltri-L-glutamate in the cytosol. 5-Methyltetrahydropteroyltri-L-glutamate:L-homocysteine S-methyltransferase (EC 2.1.1.14), encoded by LG71_RS14140 and LG71_RS05035.
- S-Adenosyl-L-methionine + Homocysteine <-> S-Adenosyl-homocysteine + L-Methionine + H+ in the cytosol. S-Adenosyl-L-methionine:L-homocysteine S-methyltransferase (EC 2.1.1.10), encoded by LG71_RS13515.
- H2O + S-Adenosyl-homocysteine <-> Adenine + S-Ribosylhomocysteine in the cytosol. S-Adenosyl-L-homocysteine homocysteinylribohydrolase (EC 3.2.2.9), encoded by LG71_RS23730.
- H2O + 5-Methylthioadenosine <-> Adenine + 5-Methylthio-D-ribose in the cytosol. Methylthioadenosine methylthioribohydrolase (EC 3.2.2.16, 3.2.2.9), encoded by LG71_RS23730.
- ATP + 5-Methylthio-D-ribose <-> ADP + H+ + methylthioribose-1-phosphate in the cytosol. ATP:S5-methyl-5-thio-D-ribose 1-phosphotransferase (EC 2.7.1.100), encoded by LG71_RS21410.
- methylthioribose-1-phosphate <-> methylthioribulose-1-phosphate in the cytosol. 5-Methylthio-5-deoxy-D-ribose-1-phosphate ketol-isomerase (EC 5.3.1.23), encoded by LG71_RS21405.
- methylthioribulose-1-phosphate -> H2O + 2,3-diketo5-methylthio-1-phosphopentane in the cytosol. S-Methyl-5-thio-D-ribulose-1-phosphate hydro-lyase (EC 4.2.1.109), encoded by LG71_RS21385.
- 2,3-diketo5-methylthio-1-phosphopentane <-> 2-Hydroxy-3-keto-5-methylthiopentenyl-1-phosphate in the cytosol. 2,3-diketo-5-methylthiopentyl-1-phosphate keto---enol-isomerase (EC 3.1.3.77, 5.3.2.5), encoded by LG71_RS21390.
- H2O + 2-Hydroxy-3-keto-5-methylthiopentenyl-1-phosphate -> Phosphate + 1,2-dihydroxy-3-keto-5-methylthiopentene in the cytosol. 2-hydroxy-5-(methylthio)-3-oxopent-1-enyl phosphate phosphohydrolase (EC 3.1.3.77, 3.1.3.87), encoded by LG71_RS21390.
- O2 + 1,2-dihydroxy-3-keto-5-methylthiopentene -> Formate + 2 H+ + 4-methylthio 2-oxobutyrate in the cytosol. 1,2-dihydroxy-5-(methylthio)pent-1-en-3-one:oxygen oxidoreductase (formate-forming) (EC 1.13.11.54), encoded by LG71_RS21395.
- L-Glutamate + 4-methylthio 2-oxobutyrate <-> 2-Oxoglutarate + L-Methionine in the cytosol. 2-keto-4-methylthiobutyrate transamination (EC 2.6.1.5, 2.6.1.57), encoded by LG71_RS21380.
- H2O + ATP + L-Methionine -> Phosphate + PPi + S-Adenosyl-L-methionine + H+ in the cytosol. ATP:L-methionine S-adenosyltransferase (EC 2.5.1.6), encoded by LG71_RS08500.
- S-Adenosyl-L-methionine + H+ -> CO2 + S-Adenosylmethioninamine in the cytosol. S-adenosyl-L-methionine carboxy-lyase [(5-deoxy-5-adenosyl)(3-aminopropyl)methylsulfonium-forming] (EC 4.1.1.50), encoded by LG71_RS23915.
- Putrescine + S-Adenosylmethioninamine -> H+ + 5-Methylthioadenosine + Spermidine in the cytosol. S-Adenosylmethioninamine:putrescine 3-aminopropyltransferase (EC 2.5.1.16), encoded by LG71_RS23910.
- H2O + L-Methionine + trdox <-> L-Methionine S-oxide + trdrd in the cytosol. L-methionine:oxidized-thioredoxin S-oxidoreductase (EC 1.8.4.13, 1.8.4.14), encoded by LG71_RS07175.
- Homocysteine + 5-Methyltetrahydrofolate <-> L-Methionine + Tetrahydrofolate in the cytosol. 5-Methyltetrahydrofolate:L-homocysteine S-methyltransferase (EC 2.1.1.13), encoded by LG71_RS05250.
- Succinyl-CoA + L-Homoserine -> CoA + O-Succinyl-L-homoserine in the cytosol. Succinyl-CoA:L-homoserine O-succinyltransferase (EC 2.3.1.46), encoded by LG71_RS05220.
- H2O + O-Succinyl-L-homoserine -> NH3 + Succinate + H+ + 2-Oxobutyrate in the cytosol. O-Succinyl-L-homoserine succinate-lyase (deaminating; 2-oxobutanoate-forming) (EC 2.5.1.48, 4.3.1.-), encoded by LG71_RS04625.

Subsystem: Cysteine and methionine metabolism